Toluene degradation (SMP0646338)

Organism: Bacteroides coprocola
Category: Metabolite Pathway / Metabolic
Propagated by homology from SMP0246278

Description
Toluene degradation allows bacteria to use toluene, a common environmental pollutant, as both a carbon and energy source. Toluene enters the bacterial cell by passive diffusion due to its hydrophobic nature. Once within the cell, toluene undergoes a variety of enzymatic reactions. The first step is for the Gamma-Subunit of benzylsuccinate synthase to convert it into benzylsuccinate. This intermediate is then converted to Benzylsuccinyl-CoA by subunit of Benzylsuccinate CoA-transferases. Subsequently, Benzylsuccinyl-CoA undergoes a series of enzymatic reactions to form Benzoylsuccinyl-CoA, and finally benzoyl-CoA, which enters the benzoate degradation pathway, providing the bacteria with energy and carbon for growth and survival.